Vitamin B6 metabolism in Clostridium botulinum A str. Hall
Subsystem of AGORA 1.03 Clostridium botulinum A str. Hall, a genome-scale metabolic model of Clostridium botulinum A str. Hall. It holds 7 reactions and 8 genes.

- H2O + O-Phospho-4-hydroxy-L-threonine -> 4-Hydroxy-L-threonine + phosphate in the cytosol. 4-Hydroxy-L-threonine synthase (EC 4.2.3, 4.2.3.1), encoded by g.1489.peg.849.
- D-Erythrose 4-phosphate + H2O + NAD+ <-> 4-Phospho-D-erythronate + 2 H+ + NADH in the cytosol. Erythrose 4-phosphate dehydrogenase (EC 1.2.1.72), encoded by 441771.4.peg.1036 or 441771.4.peg.226.
- 4-Phospho-D-erythronate + NAD+ <-> H+ + NADH + 2-Oxo-3-hydroxy-4-phosphobutanoate in the cytosol. Erythronate 4-phosphate (4per) dehydrogenase (EC 1.1.1.290), encoded by 441771.4.peg.1064.
- Glyceraldehyde 3-phosphate + L-glutamine + D-ribulose 5-phosphate(2-) -> L-glutamate(1-) + 3 H2O + H+ + phosphate + Pyridoxal 5-phosphate in the cytosol. Pyridoxine biosynthesis glutamine amidotransferase, encoded by g.1489.peg.1241.
- ATP + Pyridoxamine -> ADP + H+ + Pyridoxamine 5-phosphate in the cytosol. Pyridoxamine Kinase (EC 2.7.1.35), encoded by ((g.1489.peg.183)) or ((g.1489.peg.21)).
- ATP + Pyridoxal -> ADP + H+ + Pyridoxal 5-phosphate in the cytosol. Pyridoxal Kinase (EC 2.7.1.35), encoded by 441771.4.peg.1302.
- ATP + Pyridoxine -> ADP + H+ + Pyridoxine 5-phosphate in the cytosol. Pyridoxine Kinase (EC 2.7.1.35), encoded by ((g.1489.peg.183)) or ((g.1489.peg.21)).

Genes: g.1489.peg.849, 441771.4.peg.1036, 441771.4.peg.226, 441771.4.peg.1064, g.1489.peg.1241, g.1489.peg.183, g.1489.peg.21, 441771.4.peg.1302